Cardiolipin Biosynthesis CL(11:0/i-18:0/i-22:0/a-25:0) (SMP0188699)

Organism: Homo sapiens
Category: Metabolite Pathway / Metabolic

Summary
Cardiolipin (CL) is an important component of the inner mitochondrial membrane where it constitutes about 20% of the total lipid composition. It is essential for the optimal function of numerous enzymes that are involved in mitochondrial energy metabolism (Wikipedia). Cardiolipin biosynthesis occurs mainly in the mitochondria, but there also exists an alternative synthesis route for CDP-diacylglycerol that takes place in the endoplasmic reticulum. This second route may supplement this pathway. All membrane-localized enzymes are coloured dark green in the image. First, dihydroxyacetone phosphate (or glycerone phosphate) from glycolysis is used by the cytosolic enzyme glycerol-3-phosphate dehydrogenase [NAD(+)] to synthesize sn-glycerol 3-phosphate. Second, the mitochondrial outer membrane enzyme glycerol-3-phosphate acyltransferase esterifies an acyl-group to the sn-1 position of sn-glycerol 3-phosphate to form 1-acyl-sn-glycerol 3-phosphate (lysophosphatidic acid or LPA). Third, the enzyme 1-acyl-sn-glycerol-3-phosphate acyltransferase converts LPA into phosphatidic acid (PA or 1,2-diacyl-sn-glycerol 3-phosphate) by esterifying an acyl-group to the sn-2 position of the glycerol backbone. PA is then transferred to the inner mitochondrial membrane to continue cardiolipin synthesis. Fourth, magnesium-dependent phosphatidate cytidylyltransferase catalyzes the conversion of PA into CDP-diacylglycerol. Fifth, CDP-diacylglycerol--glycerol-3-phosphate 3-phosphatidyltransferase synthesizes phosphatidylglycerophosphate (PGP). Sixth, phosphatidylglycerophosphatase and protein-tyrosine phosphatase dephosphorylates PGP to form phosphatidylglycerol (PG). Last, cardiolipin synthase catalyzes the synthesis of cardiolipin by transferring a phosphatidyl group from a second CDP-diacylglycerol to PG. It requires a divalent metal cation cofactor.

Proteins
Glycerol-3-phosphate dehydrogenase [NAD(+)], cytoplasmic (GPD1, P21695); 1-Acyl-sn-glycerol-3-phosphate acyltransferase epsilon (AGPAT5, Q9NUQ2); Phosphatidate cytidylyltransferase 2 (CDS2, O95674); CDP-diacylglycerol--glycerol-3-phosphate 3-phosphatidyltransferase, mitochondrial (PGS1, Q32NB8); Phosphatidylglycerophosphatase and protein-tyrosine phosphatase 1 (PTPMT1, Q8WUK0); Cardiolipin synthase (CRLS1, Q9UJA2); Glycerol-3-phosphate acyltransferase

Genes in the diagram
GPAM

Metabolites
CDP-DG(i-22:0/a-25:0); Coenzyme A; Cytidine monophosphate; Cytidine triphosphate; Dihydroxyacetone phosphate; Glycerol 3-phosphate; Hydrogen Ion; Isooctadecanoyl-CoA; NAD; NADH; PG(16:0/16:0); Phosphate; Pyrophosphate; Undecanoyl-CoA; Water

Reactions among these elements
1. Dihydroxyacetone phosphate + NADH => Glycerol 3-phosphate + NAD; catalyst: Glycerol-3-phosphate dehydrogenase [NAD(+)], cytoplasmic (GPD1)

References
PMID 16678169, PMID 21173190, PMID 22409430, PMID 16460752, PMID 24549054, PMID 7772607, PMID 14702039, PMID 17974005